Tyrosine metabolism in Helicobacter pylori Hp P 8b
Subsystem of AGORA2 Helicobacter pylori Hp P 8b, a genome-scale metabolic model of Helicobacter pylori Hp P 8b, version 2.01. It holds 6 reactions and 7 genes.
Reactions are grouped by the subsystem they have in other AGORA2 strains.

reaction | equation | compartment | EC | gene rule | PMID
3, 4-Dihydroxyphenylethyleneglycol:NAD+ Oxidoreductase | 3,4-Dihydroxymandelaldehyde + proton + Nicotinamide adenine dinucleotide - reduced <-> 3,4-Dihydroxyphenylethyleneglycol + Nicotinamide adenine dinucleotide | cytoplasm | 1.1.1.1 | AYS22_RS07045 or AYS22_RS05620 | -
Arogenate dehydrogenase (NAD+) | L-Arogenate + Nicotinamide adenine dinucleotide <-> Carbon dioxide + Nicotinamide adenine dinucleotide - reduced + L-tyrosine | cytoplasm | 1.3.1.43 | 992105.3.15_24.peg | -
Tyrosine Transaminase | 2-Oxoglutarate + L-tyrosine <-> 3-(4-hydroxyphenyl)pyruvate + L-glutamate | cytoplasm | 2.6.1.1, 2.6.1.5, 2.6.1.57, 2.6.1.9 | 992105.3.731_21.peg | -
prephenate dehydrogenase | Nicotinamide adenine dinucleotide + Prephenate -> 3-(4-hydroxyphenyl)pyruvate + Carbon dioxide + Nicotinamide adenine dinucleotide - reduced | cytoplasm | 1.3.1.12 | 992105.3.15_24.peg | -
PrephenateNADP+ oxidoreductase(decarboxylating) | Nicotinamide adenine dinucleotide phosphate + Prephenate -> 3-(4-hydroxyphenyl)pyruvate + Carbon dioxide + Nicotinamide adenine dinucleotide phosphate - reduced | cytoplasm | 1.3.1.13 | AYS22_RS00050 or WP_000643504.1 | -
ATP:[protein]-L-tyrosine O-phosphotransferase (receptor-type) | ATP + proton + Protein tyrosine <-> Protein Tyrosine Phosphate + ADP | cytoplasm | - | WP_001168603.1 | -

Genes: AYS22_RS07045, AYS22_RS05620, 992105.3.15_24.peg, AYS22_RS00050, WP_000643504.1, WP_001168603.1, 992105.3.731_21.peg